D-galactosamine and N-acetyl-D-galactosamine degradation in an organism or community that the file does not name
Subsystem of output_orthofinder_from_LF82 (PaulineGHG/aucomana), a genome-scale metabolic model of an organism or community that the file does not name. It holds 3 reactions and 5 genes.

1. N-acetylgalactosamine-6-phosphate deacetylase
   H2O + N-acetyl-D-galactosamine 6-phosphate → D-galactosamine 6-phosphate + acetate  (cytosol)
   Genes: (SF3172) or (SF0616)

2. tagatose 6-phosphate kinase gatZ
   D-tagatofuranose 6-phosphate + ATP → H+ + D-tagatofuranose 1,6-bisphosphate + ADP  (cytosol)
   Genes: (SF3167) or (SF2157)

3. Tagatose-1,6-bisphosphate aldolase gatY
   D-tagatofuranose 1,6-bisphosphate → glycerone phosphate + D-glyceraldehyde 3-phosphate  (cytosol)
   Genes: SF2158

Genes: SF3172, SF0616, SF2158, SF3167, SF2157